One subsystem of GCA_014131695.1 (dienerlab/2026_strain_course), a genome-scale metabolic model of an organism or community that the file does not name: 4 reactions and 3 genes.

1. N-Acetyl-D-glucosamine-6-phosphate amidohydrolase, EC 3.5.1.25
   H2O + N-Acetyl-D-glucosamine 6-phosphate -> Acetate + D-Glucosamine phosphate  (cytosol)
   Genes: CP036346_1_1175 or CP036346_1_1480

2. N-Acetyl-D-galactosamine 6-phosphate amidohydrolase, EC 3.5.1.25
   H2O + N-Acetyl-D-galactosamine 6-phosphate <-> Acetate + D-Galactosamine 6-phosphate  (cytosol)
   Genes: CP036346_1_1175 or CP036346_1_1480

3. D-glucosamine-6-phosphate aminohydrolase (ketol isomerizing), EC 3.5.99.6
   H2O + D-Glucosamine phosphate -> NH3 + D-fructose-6-phosphate  (cytosol)
   Genes: CP036346_1_1074

4. D-glucosamine-6-phosphate aminohydrolase (ketol isomerizing), EC 3.5.99.6
   H2O + D-Glucosamine phosphate -> NH3 + 6-O-phosphonato-beta-D-fructofuranose  (cytosol)
   Genes: CP036346_1_1074

Genes: CP036346_1_1074, CP036346_1_1175, CP036346_1_1480

Subsystem: N-acetylglucosamine degradation I